Citric acid cycle in Vibrio fluvialis I21563
Subsystem of AGORA 1.03 Vibrio fluvialis I21563, a genome-scale metabolic model of Vibrio fluvialis I21563. It holds 22 reactions and 23 genes.

reaction | equation | compartment | EC | gene rule | PMID
succinate dehyrdogenase | Flavin adenine dinucleotide reduced + Ubiquinone-8 <-> Flavin adenine dinucleotide oxidized + Ubiquinol-8 | cytosol | - | ((g.210315.CDS.908 or g.210315.CDS.1546) and (g.210315.CDS.1213 or g.210315.CDS.775)) or ((g.210315.CDS.1609)) or ((g.210315.CDS.1920)) | -
3-Carboxy-1-hydroxypropyl-ThPP:lipoamide | 3-Carboxy-1-hydroxypropyl-ThPP + lipoamide <-> S-Succinyldihydrolipoamide + Thiamine diphosphate | cytosol | - | g.210315.CDS.991 | -
2-oxoglutarate dehydrogenase | 2-Oxoglutarate + proton + Thiamine diphosphate -> 3-Carboxy-1-hydroxypropyl-ThPP + carbon dioxide | cytosol | - | g.210315.CDS.991 | -
Aconitase | Citrate <-> Isocitrate | cytosol | 4.2.1.3 | (g.210315.CDS.983) and (g.210315.CDS.983) and (g.210315.CDS.430) | -
aconitase (half-reaction B, Isocitrate hydro-lyase) | cis-Aconitate + Water <-> Isocitrate | cytosol | 4.2.1.3 | ((g.210315.CDS.983)) or ((g.210315.CDS.983) and (g.210315.CDS.430)) | -
Isocitrate Dehydrogenase (NADP) | Isocitrate + Nicotinamide adenine dinucleotide phosphate -> 2-Oxoglutarate + carbon dioxide + Nicotinamide adenine dinucleotide phosphate - reduced | cytosol | - | - | -
Isocitrate lyase | Isocitrate -> glyoxylate + Succinate | cytosol | 4.1.3.1 | g.210315.CDS.1831 | -
succinate dehydrogenase | Flavin adenine dinucleotide oxidized + Succinate <-> Flavin adenine dinucleotide reduced + Fumarate | cytosol | 1.3.5.1 | ((g.210315.CDS.1609)) or ((g.210315.CDS.1920)) or ((g.210315.CDS.775 or g.210315.CDS.1213) and (g.210315.CDS.908 or g.210315.CDS.1546)) or ((g.210315.CDS.152)) or ((g.210315.CDS.7)) | -
fumarate reductase | Fumarate + Menaquinol 8 -> Menaquinone 8 + Succinate | cytosol | - | ((g.210315.CDS.775 or g.210315.CDS.1213)) or ((g.210315.CDS.152) and (g.210315.CDS.1609) and (g.210315.CDS.1920) and (g.210315.CDS.7)) or ((g.210315.CDS.775 or g.210315.CDS.1213) and (g.210315.CDS.1546 or g.210315.CDS.908)) | -
succinate dehydrogenase (irreversible) | Ubiquinone-8 + Succinate -> Fumarate + Ubiquinol-8 | cytosol | - | ((g.210315.CDS.775 or g.210315.CDS.1213)) or ((g.210315.CDS.7) and (g.210315.CDS.1920) and (g.210315.CDS.1609) and (g.210315.CDS.152)) or ((g.210315.CDS.1213 or g.210315.CDS.775) and (g.210315.CDS.908 or g.210315.CDS.1546)) | -
fumarate reductase | 2-Demethylmenaquinol 8 + Fumarate -> 2-Demethylmenaquinone 8 + Succinate | cytosol | 1.3.99.1 | ((g.210315.CDS.775 or g.210315.CDS.1213)) or ((g.210315.CDS.7) and (g.210315.CDS.1609) and (g.210315.CDS.1920) and (g.210315.CDS.152)) or ((g.210315.CDS.1546 or g.210315.CDS.908) and (g.210315.CDS.1213 or g.210315.CDS.775)) | -
succinyl-CoA synthetase (ADP-forming) | ATP + Coenzyme A + Succinate <-> ADP + hydrogenphosphate + Succinyl-CoA | cytosol | 6.2.1.5 | (g.210315.CDS.1328) and (g.210315.CDS.1624) | -
succinyl-CoA:enzyme N6-(dihydrolipoyl)lysine S-succinyltransferase, irreversible | dihydrolipoamide + Succinyl-CoA -> S-Succinyldihydrolipoamide + Coenzyme A | cytosol | - | g.210315.CDS.1394 | -
fumarate reductase | Fumarate + Ubiquinol-8 -> Ubiquinone-8 + Succinate | cytosol | - | - | -
Fumarase | Fumarate + Water <-> (S)-malate(2-) | cytosol | 4.2.1.2 | ((g.210315.CDS.2654)) or ((g.210315.CDS.350)) | -
Malate Dehydrogenase | (S)-malate(2-) + Nicotinamide adenine dinucleotide <-> proton + Nicotinamide adenine dinucleotide - reduced + Oxaloacetate | cytosol | 1.1.1.299, 1.1.1.37 | ((g.210315.CDS.3963)) or ((g.210315.CDS.3963)) | -
citrate synthase | Acetyl-CoA + Water + Oxaloacetate -> Citrate + Coenzyme A + proton | cytosol | 2.3.3.1, 2.3.3.16, 2.3.3.3 | - | -
aconitase (half-reaction A, Citrate hydro-lyase) | Citrate <-> cis-Aconitate + Water | cytosol | 4.2.1.3 | ((g.210315.CDS.983)) or ((g.210315.CDS.983) and (g.210315.CDS.430)) | -
Citrate Lyase | Citrate -> acetate + Oxaloacetate | cytosol | 4.1.3.6 | - | -
Oxaloacetate synthase, reversible | Citrate + Coenzyme A + proton <-> Acetyl-CoA + Water + Oxaloacetate | cytosol | - | ((g.210315.CDS.1855)) or ((g.210315.CDS.3312 or g.210315.CDS.65)) | -
phosphoenolpyruvate carboxykinase | ATP + Oxaloacetate -> ADP + carbon dioxide + Phosphoenolpyruvate | cytosol | 4.1.1.49 | g.210315.CDS.221 | -
malic enzyme (NAD) | (S)-malate(2-) + Nicotinamide adenine dinucleotide -> carbon dioxide + Nicotinamide adenine dinucleotide - reduced + pyruvate | cytosol | 1.1.1.38, 1.1.1.39 | g.210315.CDS.2484 | -

Genes: g.210315.CDS.991, g.210315.CDS.983, g.210315.CDS.430, g.210315.CDS.775, g.210315.CDS.1213, g.210315.CDS.152, g.210315.CDS.1609, g.210315.CDS.1920, g.210315.CDS.7, g.210315.CDS.1546, g.210315.CDS.908, g.210315.CDS.2654, g.210315.CDS.350, g.210315.CDS.1831, g.210315.CDS.3963, g.210315.CDS.2484, g.210315.CDS.1855, g.210315.CDS.3312, g.210315.CDS.65, g.210315.CDS.221, g.210315.CDS.1328, g.210315.CDS.1624, g.210315.CDS.1394